Cardiolipin Biosynthesis CL(a-13:0/i-20:0/i-16:0/a-13:0)[rac] (SMP0526854)

Organism: Mus musculus
Category: Metabolite Pathway / Metabolic

Summary:
Cardiolipin (CL) is an important component of the inner mitochondrial membrane where it constitutes about 20% of the total lipid composition. It is essential for the optimal function of numerous enzymes that are involved in mitochondrial energy metabolism (Wikipedia). Cardiolipin biosynthesis occurs mainly in the mitochondria, but there also exists an alternative synthesis route for CDP-diacylglycerol that takes place in the endoplasmic reticulum. This second route may supplement this pathway. All membrane-localized enzymes are coloured dark green in the image. First, dihydroxyacetone phosphate (or glycerone phosphate) from glycolysis is used by the cytosolic enzyme glycerol-3-phosphate dehydrogenase [NAD(+)] to synthesize sn-glycerol 3-phosphate. Second, the mitochondrial outer membrane enzyme glycerol-3-phosphate acyltransferase esterifies an acyl-group to the sn-1 position of sn-glycerol 3-phosphate to form 1-acyl-sn-glycerol 3-phosphate (lysophosphatidic acid or LPA). Third, the enzyme 1-acyl-sn-glycerol-3-phosphate acyltransferase converts LPA into phosphatidic acid (PA or 1,2-diacyl-sn-glycerol 3-phosphate) by esterifying an acyl-group to the sn-2 position of the glycerol backbone. PA is then transferred to the inner mitochondrial membrane to continue cardiolipin synthesis. Fourth, magnesium-dependent phosphatidate cytidylyltransferase catalyzes the conversion of PA into CDP-diacylglycerol. Fifth, CDP-diacylglycerol--glycerol-3-phosphate 3-phosphatidyltransferase synthesizes phosphatidylglycerophosphate (PGP). Sixth, phosphatidylglycerophosphatase and protein-tyrosine phosphatase dephosphorylates PGP to form phosphatidylglycerol (PG). Last, cardiolipin synthase catalyzes the synthesis of cardiolipin by transferring a phosphatidyl group from a second CDP-diacylglycerol to PG. It requires a divalent metal cation cofactor.

Reactions among these elements:
1. Dihydroxyacetone phosphate + NADH => Glycerol 3-phosphate + NAD; catalysed by Glycerol-3-phosphate dehydrogenase [NAD(+)], cytoplasmic (Gpd1)
2. Anteisotridecanoyl-CoA + Glycerol 3-phosphate => Coenzyme A + LysoPA(a-13:0/0:0); catalysed by Glycerol-3-phosphate acyltransferase
3. LysoPA(a-13:0/0:0) + Isoeicosanoyl-CoA => PA(a-13:0/i-20:0) + Coenzyme A; catalysed by 1-Acyl-sn-glycerol-3-phosphate acyltransferase epsilon
4. Cytidine triphosphate + PA(a-13:0/i-20:0) => Pyrophosphate + CDP-DG(a-13:0/i-20:0); catalysed by Phosphatidate cytidylyltransferase 2
5. CDP-DG(a-13:0/i-20:0) + Glycerol 3-phosphate => PGP(a-13:0/i-20:0) + Cytidine monophosphate; catalysed by CDP-diacylglycerol--glycerol-3-phosphate 3-phosphatidyltransferase, mitochondrial

Proteins:
Glycerol-3-phosphate dehydrogenase [NAD(+)], cytoplasmic (Gpd1, P13707); Glycerol-3-phosphate dehydrogenase [NAD(+)], cytoplasmic (Gpd1, Q5DTS5); 1-Acyl-sn-glycerol-3-phosphate acyltransferase epsilon (Agpat5, Q9D1E8); 1-acyl-sn-glycerol-3-phosphate acyltransferase epsilon (Agpat5, Q8CGN6); Phosphatidate cytidylyltransferase 2 (Cds2, Q99L43); Phosphatidate cytidylyltransferase 2 (Cds2, Q6NSU1); CDP-diacylglycerol--glycerol-3-phosphate 3-phosphatidyltransferase, mitochondrial (Pgs1, Q8BHF7); CDP-diacylglycerol--glycerol-3-phosphate 3-phosphatidyltransferase, mitochondrial (Pgs1, Q8R4R7); Phosphatidylglycerophosphatase and protein-tyrosine phosphatase 1 (Ptpmt1, Q66GT5); Phosphatidylglycerophosphatase and protein-tyrosine phosphatase 1 (Ptpmt1, Q9D622); Glycerol-3-phosphate acyltransferase; Cardiolipin synthase

Genes in the diagram:
Gpam, Crls1

Metabolites:
Anteisotridecanoyl-CoA; CDP-DG(a-13:0/i-20:0); CDP-DG(i-16:0/a-13:0); Coenzyme A; Cytidine monophosphate; Cytidine triphosphate; Dihydroxyacetone phosphate; Glycerol 3-phosphate; Hydrogen Ion; Isoeicosanoyl-CoA; LysoPA(a-13:0/0:0); NAD; NADH; PA(a-13:0/i-20:0); PG(16:0/16:0); PGP(a-13:0/i-20:0); Phosphate; Pyrophosphate; Water

References:
PMID 3027100, PMID 3755721, PMID 3015943, PMID 1721057, PMID 16682971, PMID 16141072